Reactions with no subsystem in an organism or community that the file does not name (part 12 of 15)
Subsystem of pairedModel_5D01_Kbase.sbml_C1R06_Kbase (ashi198/FBA_analysis), a genome-scale metabolic model of an organism or community that the file does not name. It holds 2143 reactions.

- NADP + tetrahydrodipicolinate <-> H plus + NADPH + Dihydrodipicolinate in the cytosol_0. 2 3 4 5 Tetrahydrodipicolinate NADP plus oxidoreductase, no gene assigned. PROTEIN_ASSOCIATION:C1R06.fsa_assembly.RAST.CDS.15
- H2O + 2 Acyl sn glycero 3 phosphoglycerol hexadec 9 enoyl <-> H plus + hexadecenoate + Glycerophosphoglycerol in the cytosol_0. Lysophospholipase L2 2 acylglycerophosphoglycerol n C16 1, no gene assigned. PROTEIN_ASSOCIATION:C1R06.fsa_assembly.RAST.CDS.1981
- H plus + L 2 Amino acetoacetate -> CO2 + Aminoacetone in the cytosol_0. R03758, no gene assigned. PROTEIN_ASSOCIATION:C1R06.fsa_assembly.RAST.CDS.443
- H2O + O2 + Aminoacetone -> NH3 + H2O2 + 2 Oxopropanal in the cytosol_0. aminoacetone oxygen oxidoreductasedeaminating, no gene assigned. PROTEIN_ASSOCIATION:C1R06.fsa_assembly.RAST.CDS.367
- R S Lactoylglutathione <-> GSH + 2 Oxopropanal in the cytosol_0. S Lactoylglutathione methylglyoxal lyase isomerizing, no gene assigned. PROTEIN_ASSOCIATION:(C1R06.fsa_assembly.RAST.CDS.2123 or C1R06.fsa_assembly.RAST.CDS.1507 or C1R06.fsa_assembly.RAST.CDS.3657)
- 2 GSH + H2O2 -> 2 H2O + Oxidized glutathione in the cytosol_0. glutathione hydrogen peroxide oxidoreductase, no gene assigned. PROTEIN_ASSOCIATION:Unknown
- NADP + Tetrahydrofolate <-> H plus + NADPH + Dihydrofolate in the cytosol_0. 5 6 7 8 tetrahydrofolate NADP plus oxidoreductase, no gene assigned. PROTEIN_ASSOCIATION:(C1R06.fsa_assembly.RAST.CDS.1244 or C1R06.fsa_assembly.RAST.CDS.3547)
- H plus + NADPH + 3 Ketoglutaryl ACP methyl ester <-> NADP + 3 Hydroxyglutaryl ACP methyl ester in the cytosol_0. 3 oxo glutaryl acp methyl ester reductase, no gene assigned. PROTEIN_ASSOCIATION:(C1R06.fsa_assembly.RAST.CDS.2993 or C1R06.fsa_assembly.RAST.CDS.3871)
- 3 Hydroxyglutaryl ACP methyl ester -> H2O + Enoylglutaryl ACP methyl esters in the cytosol_0. RXN 11477c, no gene assigned. PROTEIN_ASSOCIATION:C1R06.fsa_assembly.RAST.CDS.1119
- H plus + NADPH + Enoylglutaryl ACP methyl esters <-> NADP + Glutaryl ACP methyl esters in the cytosol_0. RXN 11478c, no gene assigned. PROTEIN_ASSOCIATION:C1R06.fsa_assembly.RAST.CDS.808
- Malonyl acyl carrierprotein + Glutaryl ACP methyl esters -> CO2 + ACP + 3 Ketopimeloyl ACP methyl esters in the cytosol_0. RXN 11479c, no gene assigned. PROTEIN_ASSOCIATION:(C1R06.fsa_assembly.RAST.CDS.179 or C1R06.fsa_assembly.RAST.CDS.3886 or C1R06.fsa_assembly.RAST.CDS.3873 or C1R06.fsa_assembly.RAST.CDS.3870)
- H plus + NADPH + 3 Ketopimeloyl ACP methyl esters <-> NADP + 3 hydroxypimeloyl ACP methyl esters in the cytosol_0. 3 oxo pimeloyl acp methyl ester reductase, no gene assigned. PROTEIN_ASSOCIATION:(C1R06.fsa_assembly.RAST.CDS.2993 or C1R06.fsa_assembly.RAST.CDS.3871)
- 3 hydroxypimeloyl ACP methyl esters -> H2O + Enoylpimeloyl ACP methyl esters in the cytosol_0. RXN 11481c, no gene assigned. PROTEIN_ASSOCIATION:C1R06.fsa_assembly.RAST.CDS.1119
- H plus + NADPH + Enoylpimeloyl ACP methyl esters <-> NADP + Pimelyl acyl carrier protein methyl ester in the cytosol_0. RXN 11482c, no gene assigned. PROTEIN_ASSOCIATION:C1R06.fsa_assembly.RAST.CDS.808
- H2O + Precursor Z + 2 Thiocarboxylated MPT synthases <-> 4 H plus + Molybdopterin + 2 Thi S in the cytosol_0. rxn41896, no gene assigned. PROTEIN_ASSOCIATION:C1R06.fsa_assembly.RAST.CDS.598
- GTP + S Adenosyl L methionine + Donor H2 <-> H plus + L Methionine + 5 Deoxyadenosine + Acceptor + 8S 3 8 cyclo 7 8 dihydroguanosine 5 triphosphate in the cytosol_0. rxn45425, no gene assigned. PROTEIN_ASSOCIATION:C1R06.fsa_assembly.RAST.CDS.183
- Homocysteine + 5 Methyltetrahydrofolate <-> Tetrahydrofolate + L Methionine in the cytosol_0. 5 Methyltetrahydrofolate L homocysteine S methyltransferase, no gene assigned. PROTEIN_ASSOCIATION:C1R06.fsa_assembly.RAST.CDS.583
- H2O + Gly Met <-> Glycine + L Methionine in the cytosol_0. RXN0 6974c, no gene assigned. PROTEIN_ASSOCIATION:(C1R06.fsa_assembly.RAST.CDS.1130 or C1R06.fsa_assembly.RAST.CDS.3662 or (C1R06.fsa_assembly.RAST.CDS.3952 or C1R06.fsa_assembly.RAST.CDS.3770) or C1R06.fsa_assembly.RAST.CDS.2761)
- H2O + gly asp L <-> Glycine + L Aspartate in the cytosol_0. RXN0 6987c, no gene assigned. PROTEIN_ASSOCIATION:(C1R06.fsa_assembly.RAST.CDS.1130 or C1R06.fsa_assembly.RAST.CDS.3662 or (C1R06.fsa_assembly.RAST.CDS.3952 or C1R06.fsa_assembly.RAST.CDS.3770) or C1R06.fsa_assembly.RAST.CDS.2761)
- H2O + Gly Phe <-> Glycine + L Phenylalanine in the cytosol_0. Gly Phe aminopeptidase, no gene assigned. PROTEIN_ASSOCIATION:(C1R06.fsa_assembly.RAST.CDS.1130 or C1R06.fsa_assembly.RAST.CDS.3662 or (C1R06.fsa_assembly.RAST.CDS.3770 or C1R06.fsa_assembly.RAST.CDS.3952) or C1R06.fsa_assembly.RAST.CDS.2761)
- Glycine + H2O + O2 -> NH3 + H2O2 + Glyoxalate in the cytosol_0. glycine oxygen oxidoreductase deaminating, no gene assigned. PROTEIN_ASSOCIATION:C1R06.fsa_assembly.RAST.CDS.154
- Acetyl CoA + H2O + Glyoxalate -> H plus + CoA + L Malate in the cytosol_0. acetyl CoA glyoxylate C acetyltransferase thioester hydrolysing carboxymethyl forming, no gene assigned. PROTEIN_ASSOCIATION:C1R06.fsa_assembly.RAST.CDS.1976
- Pyruvate + L Aspartate4 semialdehyde <-> H plus + H2O + 2S 4S 4 Hydroxy 2 3 4 5 tetrahydrodipicolinate in the cytosol_0. L aspartate 4 semialdehyde hydro lyase adding pyruvate and cyclizing 2S 4S 4 hydroxy 2 3 4 5 tetrahydrodipicolinate forming, no gene assigned. PROTEIN_ASSOCIATION:(C1R06.fsa_assembly.RAST.CDS.2823 or C1R06.fsa_assembly.RAST.CDS.1505)
- H2O + NADP + tetrahydrodipicolinate <-> H plus + NADPH + 2S 4S 4 Hydroxy 2 3 4 5 tetrahydrodipicolinate in the cytosol_0. 2 3 4 5 tetrahydrodipicolinate NADP plus 4 oxidoreductase, no gene assigned. PROTEIN_ASSOCIATION:C1R06.fsa_assembly.RAST.CDS.15
- H plus + Molybdate + Adenylated molybdopterin -> H2O + AMP + Molybdoenzyme molybdenum cofactor in the cytosol_0. adenylyl molybdopterin molybdate molybdate transferase AMP forming, no gene assigned. PROTEIN_ASSOCIATION:C1R06.fsa_assembly.RAST.CDS.1455
- GTP + Molybdoenzyme molybdenum cofactor <-> PPi + MGD in the cytosol_0. MobA, no gene assigned. PROTEIN_ASSOCIATION:C1R06.fsa_assembly.RAST.CDS.1453
- H plus + Molybdopterin + Molybdoenzyme molybdenum cofactor <-> H2O + bismolybdenum cofactor in the cytosol_0. rxn41683, no gene assigned. PROTEIN_ASSOCIATION:C1R06.fsa_assembly.RAST.CDS.1453
- 2 GTP + bismolybdenum cofactor <-> 2 PPi + MoDtpp mGDP2 in the cytosol_0. rxn44539, no gene assigned. PROTEIN_ASSOCIATION:C1R06.fsa_assembly.RAST.CDS.1453
- H plus + 2 H2O + 2 2R 5Z 2 Carboxy 4 methylthiazol 52H ylideneethyl phosphate + Thi S -> 1 deoxy D xylulose5 phosphate + Iminoglycine + Thiocarboxyadenylated ThiS Proteins in the cytosol_0. thiazole synthase, no gene assigned. PROTEIN_ASSOCIATION:C1R06.fsa_assembly.RAST.CDS.953
- H plus + H2O + 2 5 diamino 6 ribitylamino 43H pyrimidinone 5 phosphate -> NH3 + 5 Amino 6 5 phosphoribitylaminouracil in the cytosol_0. 2 5 diamino 6 ribitylamino 43H pyrimidinone 5 phosphate deaminase, no gene assigned. PROTEIN_ASSOCIATION:C1R06.fsa_assembly.RAST.CDS.2019
- S Adenosyl L methionine + AIR <-> H plus + Formate + L Methionine + 5 Deoxyadenosine + 4 Amino 5 phosphomethyl 2 methylpyrimidine + CO in the cytosol_0. thiC gene name, no gene assigned. PROTEIN_ASSOCIATION:C1R06.fsa_assembly.RAST.CDS.1395
- H plus + L Alanine + Pimelyl acyl carrier protein -> CO2 + ACP + 8 Amino 7 oxononanoate in the cytosol_0. RXN 11484c, no gene assigned. PROTEIN_ASSOCIATION:C1R06.fsa_assembly.RAST.CDS.1298
- H2O + NAD + tetrahydrodipicolinate <-> H plus + NADH + 2S 4S 4 Hydroxy 2 3 4 5 tetrahydrodipicolinate in the cytosol_0. 2 3 4 5 tetrahydrodipicolinate NAD plus 4 oxidoreductase, no gene assigned. PROTEIN_ASSOCIATION:C1R06.fsa_assembly.RAST.CDS.15
- H plus + 5 Hydroxy 2 oxo 4 ureido 2 5 dihydro 1H imidazole 5 carboxylate -> CO2 + S plus Allantoin in the cytosol_0. RXN 6201x, no gene assigned. PROTEIN_ASSOCIATION:C1R06.fsa_assembly.RAST.CDS.1572
- NADP + Hydracrylic acid <-> H plus + NADPH + 3 Oxopropanoate in the cytosol_0. 3 hydroxypropionate NADP plus oxidoreductase, no gene assigned. PROTEIN_ASSOCIATION:C1R06.fsa_assembly.RAST.CDS.443
- 2 NADP + Base Q <-> 3 H plus + 2 NADPH + 7 Cyano 7 deazaguanine in the cytosol_0. 7 aminomethyl 7 carbaguanine NADP plus oxidoreductase, no gene assigned. PROTEIN_ASSOCIATION:C1R06.fsa_assembly.RAST.CDS.3752
- L Cysteine + O Succinyl L homoserine <-> H plus + Succinate + L Cystathionine in the cytosol_0. O Succinyl L homoserine succinate lyase adding cysteine, no gene assigned. PROTEIN_ASSOCIATION:(C1R06.fsa_assembly.RAST.CDS.2012 or C1R06.fsa_assembly.RAST.CDS.710)
- Succinyl CoA + Acetoacetate <-> Acetoacetyl CoA + Succinate in the cytosol_0. succinyl CoA acetoacetate CoA transferase, no gene assigned. PROTEIN_ASSOCIATION:(C1R06.fsa_assembly.RAST.CDS.683 or C1R06.fsa_assembly.RAST.CDS.682)
- H2O + N Succinyl L 2 6 diaminopimelate <-> Succinate + LL 2 6 Diaminopimelate in the cytosol_0. N Succinyl LL 2 6 diaminoheptanedioate amidohydrolase, no gene assigned. PROTEIN_ASSOCIATION:C1R06.fsa_assembly.RAST.CDS.78
- LL 2 6 Diaminopimelate <-> meso 2 6 Diaminopimelate in the cytosol_0. LL 2 6 Diaminoheptanedioate 2 epimerase, no gene assigned. PROTEIN_ASSOCIATION:(C1R06.fsa_assembly.RAST.CDS.1917 or C1R06.fsa_assembly.RAST.CDS.4053)
- ATP + meso 2 6 Diaminopimelate + UDP N acetylmuramoyl L alanyl D glutamate -> H plus + ADP + Phosphate + UDP N acetylmuramoyl L alanyl D gamma glutamyl meso 2 6 diaminopimelate in the cytosol_0. UDP N acetylmuramoyl L alanyl D glutamate L meso 2 6 diaminoheptanedioate gamma ligase ADP forming, no gene assigned. PROTEIN_ASSOCIATION:C1R06.fsa_assembly.RAST.CDS.1431
- H plus + NADPH + O2 + Phenylacetyl CoA -> H2O + NADP + 2 1 2 Epoxy 1 2 dihydrophenylacetyl CoA in the cytosol_0. phenylacetyl CoA oxygen oxidoreductase 1 2 epoxidizing, no gene assigned. PROTEIN_ASSOCIATION:(C1R06.fsa_assembly.RAST.CDS.1536 or C1R06.fsa_assembly.RAST.CDS.1540 or C1R06.fsa_assembly.RAST.CDS.1538 or C1R06.fsa_assembly.RAST.CDS.1539 or C1R06.fsa_assembly.RAST.CDS.1537)
- H plus + Isochorismate + 2 Oxoglutarate -> Pyruvate + CO2 + SHCHC in the cytosol_0. menaquinone biosynthesis protein related, no gene assigned. PROTEIN_ASSOCIATION:Unknown
- Pyruvate + GTP -> H plus + Phosphoenolpyruvate + GDP in the cytosol_0. GTP pyruvate 2 O phosphotransferase, no gene assigned. PROTEIN_ASSOCIATION:C1R06.fsa_assembly.RAST.CDS.3489
- 4 H plus + dTDP rhamnose + kdo phospho heptosyl phospho heptosyl heptosyl kdo2 lipidA -> dTDP + inner core oligosaccharide lipid A in the cytosol_0. rhamnosyltransferase I LPS core biosynthesis, no gene assigned. PROTEIN_ASSOCIATION:Unknown
- 3 Oxo 2 methylpropanoate + L Alanine <-> Pyruvate + L 3 Amino isobutyrate in the cytosol_0. L Alanine 3 oxopropanoate aminotransferase, no gene assigned. PROTEIN_ASSOCIATION:(C1R06.fsa_assembly.RAST.CDS.2225 or C1R06.fsa_assembly.RAST.CDS.1881 or C1R06.fsa_assembly.RAST.CDS.3147)
- 4 Hydroxy 2 oxoglutarate <-> Pyruvate + Glyoxalate in the cytosol_0. 4 hydroxy 2 oxoglutarate glyoxylate lyase pyruvate forming, no gene assigned. PROTEIN_ASSOCIATION:(C1R06.fsa_assembly.RAST.CDS.353 and C1R06.fsa_assembly.RAST.CDS.353)
- Pyruvate + Acetaldehyde <-> 4 Hydroxy 2 oxovalerate in the cytosol_0. 4 hydroxy 2 oxopentanoate pyruvate lyase acetaldehyde forming, no gene assigned. PROTEIN_ASSOCIATION:C1R06.fsa_assembly.RAST.CDS.1219
- Pyruvate + Ciliatine <-> L Alanine + Phosphonoacetaldehyde in the cytosol_0. 2 Aminoethylphosphonate pyruvate aminotransferase, no gene assigned. PROTEIN_ASSOCIATION:C1R06.fsa_assembly.RAST.CDS.295
- H2O + Ala His <-> L Alanine + L Histidine in the cytosol_0. RXN0 6978c, no gene assigned. PROTEIN_ASSOCIATION:(C1R06.fsa_assembly.RAST.CDS.1130 or C1R06.fsa_assembly.RAST.CDS.3662 or (C1R06.fsa_assembly.RAST.CDS.3952 or C1R06.fsa_assembly.RAST.CDS.3770) or C1R06.fsa_assembly.RAST.CDS.2761)
- H2O + Phosphonoacetaldehyde -> H plus + Phosphate + Acetaldehyde in the cytosol_0. 2 Phosphonoacetaldehyde phosphonohydrolase, no gene assigned. PROTEIN_ASSOCIATION:C1R06.fsa_assembly.RAST.CDS.296
- H2O + NAD + Acetaldehyde -> 2 H plus + NADH + Acetate in the cytosol_0. Acetaldehyde NAD plus oxidoreductase, no gene assigned. PROTEIN_ASSOCIATION:(C1R06.fsa_assembly.RAST.CDS.1702 or C1R06.fsa_assembly.RAST.CDS.1504 or C1R06.fsa_assembly.RAST.CDS.2357 or C1R06.fsa_assembly.RAST.CDS.2922 or C1R06.fsa_assembly.RAST.CDS.1530 or C1R06.fsa_assembly.RAST.CDS.2120 or C1R06.fsa_assembly.RAST.CDS.3133 or C1R06.fsa_assembly.RAST.CDS.3074 or C1R06.fsa_assembly.RAST.CDS.229)
- H2O + NADP + Acetaldehyde -> 2 H plus + NADPH + Acetate in the cytosol_0. Acetaldehyde NADP plus oxidoreductase, no gene assigned. PROTEIN_ASSOCIATION:C1R06.fsa_assembly.RAST.CDS.3066
- CoA + Pyruvate + NAD -> Acetyl CoA + CO2 + NADH in the cytosol_0. pyruvate NAD plus 2 oxidoreductase CoA acetylating, no gene assigned. PROTEIN_ASSOCIATION:(C1R06.fsa_assembly.RAST.CDS.563 or C1R06.fsa_assembly.RAST.CDS.564)
- Phosphate + Acetyl CoA -> CoA + Acetylphosphate in the cytosol_0. acetyl CoA phosphate acetyltransferase, no gene assigned. PROTEIN_ASSOCIATION:(C1R06.fsa_assembly.RAST.CDS.374 or C1R06.fsa_assembly.RAST.CDS.3922)
- ADP + Acetylphosphate -> ATP + Acetate in the cytosol_0. ATP acetate phosphotransferase, no gene assigned. PROTEIN_ASSOCIATION:C1R06.fsa_assembly.RAST.CDS.3923
- H2O + Acetylphosphate -> H plus + Phosphate + Acetate in the cytosol_0. Acetyl phosphate phosphohydrolase, no gene assigned. PROTEIN_ASSOCIATION:(C1R06.fsa_assembly.RAST.CDS.2156 or C1R06.fsa_assembly.RAST.CDS.2626)
- Acetyl CoA + H2O + Oxaloacetate -> H plus + CoA + Citrate in the cytosol_0. acetyl CoA oxaloacetate C acetyltransferase thioester hydrolysing, no gene assigned. PROTEIN_ASSOCIATION:C1R06.fsa_assembly.RAST.CDS.2589
- Citrate <-> H2O + cis Aconitate in the cytosol_0. citrate hydro lyase cis aconitate forming, no gene assigned. PROTEIN_ASSOCIATION:((C1R06.fsa_assembly.RAST.CDS.696 or C1R06.fsa_assembly.RAST.CDS.694) or C1R06.fsa_assembly.RAST.CDS.697)
- Isocitrate <-> H2O + cis Aconitate in the cytosol_0. isocitrate hydro lyase cis aconitate forming, no gene assigned. PROTEIN_ASSOCIATION:((C1R06.fsa_assembly.RAST.CDS.694 or C1R06.fsa_assembly.RAST.CDS.696) or C1R06.fsa_assembly.RAST.CDS.697)
- CoA + NAD + 3 Oxopropanoate <-> Acetyl CoA + CO2 + NADH in the cytosol_0. 3 Oxopropanoate NAD plus oxidoreductase decarboxylating CoA acetylating, no gene assigned. PROTEIN_ASSOCIATION:C1R06.fsa_assembly.RAST.CDS.816
- Acetyl CoA + Hexanoyl CoA <-> CoA + 3 Oxooctanoyl CoA in the cytosol_0. Hexanoyl CoA acetyl CoA C acyltransferase, no gene assigned. PROTEIN_ASSOCIATION:(C1R06.fsa_assembly.RAST.CDS.336 or C1R06.fsa_assembly.RAST.CDS.3058 or C1R06.fsa_assembly.RAST.CDS.2569 or C1R06.fsa_assembly.RAST.CDS.103 or C1R06.fsa_assembly.RAST.CDS.865)
- Acetyl CoA + Carboxybiotin carboxyl carrier protein -> Holo carboxylase + Malonyl CoA in the cytosol_0. Acetyl CoA carbon dioxide ligase ADP forming, no gene assigned. PROTEIN_ASSOCIATION:(C1R06.fsa_assembly.RAST.CDS.715 and C1R06.fsa_assembly.RAST.CDS.1114)
- ATP + H2CO3 + Holo carboxylase -> H plus + ADP + Phosphate + Carboxybiotin carboxyl carrier protein in the cytosol_0. biotin carboxyl carrier protein carbon dioxide ligase ADP forming, no gene assigned. PROTEIN_ASSOCIATION:(C1R06.fsa_assembly.RAST.CDS.3903 and C1R06.fsa_assembly.RAST.CDS.3904 and C1R06.fsa_assembly.RAST.CDS.3548)
- Acetyl CoA + H2O + Acetoacetyl CoA -> H plus + CoA + HMG CoA in the cytosol_0. acetyl CoA acetoacetyl CoA C acetyltransferase thioester hydrolysing carboxymethyl forming, no gene assigned. PROTEIN_ASSOCIATION:C1R06.fsa_assembly.RAST.CDS.3819
- HMG CoA <-> H2O + 3 Methylglutaconyl CoA in the cytosol_0. S 3 Hydroxy 3 methylglutaryl CoA hydro lyase trans 3 methylglutaconyl CoA forming, no gene assigned. PROTEIN_ASSOCIATION:C1R06.fsa_assembly.RAST.CDS.2560
- HMG CoA <-> Acetyl CoA + Acetoacetate in the cytosol_0. S 3 hydroxy 3 methylglutaryl CoA acetoacetate lyase acetyl CoA forming, no gene assigned. PROTEIN_ASSOCIATION:C1R06.fsa_assembly.RAST.CDS.2558
- Acetyl CoA + L Homoserine -> CoA + O Acetyl L homoserine in the cytosol_0. Acetyl CoA L homoserine O acetyltransferase, no gene assigned. PROTEIN_ASSOCIATION:C1R06.fsa_assembly.RAST.CDS.1936
- H2S + O Acetyl L homoserine -> Acetate + Homocysteine in the cytosol_0. O acetyl L homoserine hydrogen sulfide S 3 amino 3 carboxypropyltransferase, no gene assigned. PROTEIN_ASSOCIATION:(C1R06.fsa_assembly.RAST.CDS.2012 or C1R06.fsa_assembly.RAST.CDS.710)
- Acetyl CoA + Octanoyl CoA <-> CoA + 3 Oxodecanoyl CoA in the cytosol_0. Octanoyl CoA acetyl CoA C acyltransferase, no gene assigned. PROTEIN_ASSOCIATION:((C1R06.fsa_assembly.RAST.CDS.103 or C1R06.fsa_assembly.RAST.CDS.865 or C1R06.fsa_assembly.RAST.CDS.2569 or C1R06.fsa_assembly.RAST.CDS.3058 or C1R06.fsa_assembly.RAST.CDS.336) or (C1R06.fsa_assembly.RAST.CDS.336 or C1R06.fsa_assembly.RAST.CDS.103 or C1R06.fsa_assembly.RAST.CDS.865 or C1R06.fsa_assembly.RAST.CDS.2569 or C1R06.fsa_assembly.RAST.CDS.3058))
- Acetyl CoA + Decanoyl CoA <-> CoA + 3 Oxododecanoyl CoA in the cytosol_0. Decanoyl CoA acetyl CoA C acyltransferase, no gene assigned. PROTEIN_ASSOCIATION:((C1R06.fsa_assembly.RAST.CDS.3058 or C1R06.fsa_assembly.RAST.CDS.2569 or C1R06.fsa_assembly.RAST.CDS.865 or C1R06.fsa_assembly.RAST.CDS.103 or C1R06.fsa_assembly.RAST.CDS.336) or (C1R06.fsa_assembly.RAST.CDS.336 or C1R06.fsa_assembly.RAST.CDS.2569 or C1R06.fsa_assembly.RAST.CDS.3058 or C1R06.fsa_assembly.RAST.CDS.865 or C1R06.fsa_assembly.RAST.CDS.103))
- ATP + Acetyl CoA + H2CO3 -> H plus + ADP + Phosphate + Malonyl CoA in the cytosol_0. Acetyl CoA carbon dioxide ligase ADP forming, no gene assigned. PROTEIN_ASSOCIATION:(C1R06.fsa_assembly.RAST.CDS.715 or C1R06.fsa_assembly.RAST.CDS.1114)
- Acetyl CoA + Propionyl CoA <-> CoA + 2 Methylacetoacetyl CoA in the cytosol_0. acetyl CoA propanoyl CoA 2 C acetyltransferase, no gene assigned. PROTEIN_ASSOCIATION:(C1R06.fsa_assembly.RAST.CDS.336 or C1R06.fsa_assembly.RAST.CDS.103 or C1R06.fsa_assembly.RAST.CDS.865 or C1R06.fsa_assembly.RAST.CDS.2569 or C1R06.fsa_assembly.RAST.CDS.3058)
- Acetyl CoA + D Glucosamine1 phosphate -> H plus + CoA + N Acetyl D glucosamine1 phosphate in the cytosol_0. Acetyl CoA D glucosamine 1 phosphate N acetyltransferase, no gene assigned. PROTEIN_ASSOCIATION:(C1R06.fsa_assembly.RAST.CDS.4101 and C1R06.fsa_assembly.RAST.CDS.4101)
- UTP + N Acetyl D glucosamine1 phosphate -> PPi + UDP N acetylglucosamine in the cytosol_0. UTP N acetyl alpha D glucosamine 1 phosphate uridylyltransferase, no gene assigned. PROTEIN_ASSOCIATION:(C1R06.fsa_assembly.RAST.CDS.4101 and C1R06.fsa_assembly.RAST.CDS.4101)
- UDP N acetylglucosamine + MurAcoyl L Ala D gamma Glu L Lys D Ala D Ala diphospho undecaprenol <-> UDP + Undecaprenyl diphospho N acetylmuramoyl N acetylglucosamine L alanyl gamma D glutamyl L lysyl D alanyl D alanine in the cytosol_0. UDP N acetyl D glucosamine N acetyl alpha D muramyloyl L Ala gamma D Glu L Lys D Ala D Ala diphosphoundecaprenol 4 beta N acetylglucosaminlytransferase, no gene assigned. PROTEIN_ASSOCIATION:C1R06.fsa_assembly.RAST.CDS.1426
- ATP + NH3 + Undecaprenyl diphospho N acetylmuramoyl N acetylglucosamine L alanyl gamma D glutamyl L lysyl D alanyl D alanine -> H plus + ADP + Phosphate + Undecaprenyl diphospho N acetylmuramoyl N acetylglucosamine L alanyl D isoglutaminyl L lysyl D alanyl D alanine in the cytosol_0. Undecaprenyl diphospho N acetylmuramoyl N acetylglucosamine L alanyl gamma D glutamyl L lysyl D alanyl D alanine ammonia ligase ADP forming, no gene assigned. PROTEIN_ASSOCIATION:C1R06.fsa_assembly.RAST.CDS.1367
- Acetyl CoA + Lauroyl CoA <-> CoA + 3 Oxotetradecanoyl CoA in the cytosol_0. Lauroyl CoA acetyl CoA C acyltransferase, no gene assigned. PROTEIN_ASSOCIATION:((C1R06.fsa_assembly.RAST.CDS.103 or C1R06.fsa_assembly.RAST.CDS.865 or C1R06.fsa_assembly.RAST.CDS.2569 or C1R06.fsa_assembly.RAST.CDS.3058 or C1R06.fsa_assembly.RAST.CDS.336) or (C1R06.fsa_assembly.RAST.CDS.336 or C1R06.fsa_assembly.RAST.CDS.2569 or C1R06.fsa_assembly.RAST.CDS.3058 or C1R06.fsa_assembly.RAST.CDS.103 or C1R06.fsa_assembly.RAST.CDS.865))
- Glycine + Acetyl CoA -> CoA + L 2 Amino acetoacetate in the cytosol_0. Acetyl CoA glycine C acetyltransferase, no gene assigned. PROTEIN_ASSOCIATION:C1R06.fsa_assembly.RAST.CDS.2075
- CoA + 3 Oxo 5 6 dehydrosuberyl CoA <-> Acetyl CoA + 5 Carboxy 2 pentenoyl CoA in the cytosol_0. R09839, no gene assigned. PROTEIN_ASSOCIATION:C1R06.fsa_assembly.RAST.CDS.2970
- ATP + CoA + Acetoacetate -> PPi + H plus + AMP + Acetoacetyl CoA in the cytosol_0. Acetoacetate CoA ligase AMP forming, no gene assigned. PROTEIN_ASSOCIATION:(C1R06.fsa_assembly.RAST.CDS.338 or C1R06.fsa_assembly.RAST.CDS.108 or C1R06.fsa_assembly.RAST.CDS.2556 or C1R06.fsa_assembly.RAST.CDS.252 or C1R06.fsa_assembly.RAST.CDS.238)
- Ureidoglycolate <-> Urea + Glyoxalate in the cytosol_0. S ureidoglycolate urea lyase glyoxylate forming, no gene assigned. PROTEIN_ASSOCIATION:C1R06.fsa_assembly.RAST.CDS.1574
- NH3 + Glyoxalate -> H2O + Iminoglycine in the cytosol_0. RXN 13329c, no gene assigned. PROTEIN_ASSOCIATION:Unknown
- H2O + Allantoate <-> Urea + Ureidoglycolate in the cytosol_0. Allantoate amidinohydrolase, no gene assigned. PROTEIN_ASSOCIATION:C1R06.fsa_assembly.RAST.CDS.1573
- SHCHC -> H2O + Succinylbenzoate in the cytosol_0. 1R 6R 6 hydroxy 2 succinylcyclohexa 2 4 diene 1 carboxylate hydrolyase 2 succinylbenzoate forming, no gene assigned. PROTEIN_ASSOCIATION:Unknown
- ATP + CoA + Succinylbenzoate -> PPi + H plus + AMP + Succinylbenzoyl CoA in the cytosol_0. O Succinylbenzoate CoA ligase AMP forming, no gene assigned. PROTEIN_ASSOCIATION:Unknown
- Succinylbenzoyl CoA -> CoA + 1 4 Dihydroxy 2 naphthoate in the cytosol_0. O Succinylbenzoyl CoA 1 4 dihydroxy 2 naphthoate lyase, no gene assigned. PROTEIN_ASSOCIATION:Unknown
- 1 4 Dihydroxy 2 naphthoate + Farnesylfarnesylgeraniol -> PPi + CO2 + 2 Demethylmenaquinol 8 in the cytosol_0. 1 4 dihydroxy 2 naphthoate octaprenyltransferase, no gene assigned. PROTEIN_ASSOCIATION:C1R06.fsa_assembly.RAST.CDS.3861
- ATP + UDP N acetylmuramoyl L alanyl D gamma glutamyl meso 2 6 diaminopimelate + Ala -> H plus + ADP + Phosphate + UDP N acetylmuramoyl L alanyl D glutamyl 6 carboxy L lysyl D alanyl D alanine in the cytosol_0. UDP N acetylmuramoyl L alanyl D glutamyl meso 2 6 diaminoheptanedioate D alanyl D alanine ligaseADP forming, no gene assigned. PROTEIN_ASSOCIATION:C1R06.fsa_assembly.RAST.CDS.1430
- L Malate + Menaquinone 8 -> Oxaloacetate + Menaquinol 8 in the cytosol_0. Malate dehydrogenase menaquinone 8 as acceptor, no gene assigned. PROTEIN_ASSOCIATION:C1R06.fsa_assembly.RAST.CDS.806
- H2O + Oxaloacetate + Propionyl CoA -> H plus + CoA + 2 Methylcitrate in the cytosol_0. propanoyl CoA oxaloacetate C propanoyltransferase thioester hydrolysing 1 carboxyethyl forming, no gene assigned. PROTEIN_ASSOCIATION:C1R06.fsa_assembly.RAST.CDS.2706
- L Malate + NADP -> Pyruvate + CO2 + NADPH in the cytosol_0. S Malate NADP plus oxidoreductaseoxaloacetate decarboxylating, no gene assigned. PROTEIN_ASSOCIATION:C1R06.fsa_assembly.RAST.CDS.1998
- L Malate + O2 -> Oxaloacetate + H2O2 in the cytosol_0. S Malate oxygen oxidoreductase, no gene assigned. PROTEIN_ASSOCIATION:C1R06.fsa_assembly.RAST.CDS.806
- L Malate + Ubiquinone 8 -> Oxaloacetate + Ubiquinol 8 in the cytosol_0. FAD dependent malate dehydrogenase, no gene assigned. PROTEIN_ASSOCIATION:C1R06.fsa_assembly.RAST.CDS.806
- H2O + Gly Tyr <-> Glycine + L Tyrosine in the cytosol_0. Gly Try aminopeptidase, no gene assigned. PROTEIN_ASSOCIATION:(C1R06.fsa_assembly.RAST.CDS.1130 or C1R06.fsa_assembly.RAST.CDS.3662 or (C1R06.fsa_assembly.RAST.CDS.3770 or C1R06.fsa_assembly.RAST.CDS.3952) or C1R06.fsa_assembly.RAST.CDS.2761)
- H2O + Gly Gln <-> Glycine + L Glutamine in the cytosol_0. RXN0 6983c, no gene assigned. PROTEIN_ASSOCIATION:(C1R06.fsa_assembly.RAST.CDS.1130 or C1R06.fsa_assembly.RAST.CDS.3662 or (C1R06.fsa_assembly.RAST.CDS.3952 or C1R06.fsa_assembly.RAST.CDS.3770) or C1R06.fsa_assembly.RAST.CDS.2761)
- H2O + Gly Cys <-> Glycine + L Cysteine in the cytosol_0. Gly Cys aminopeptidase, no gene assigned. PROTEIN_ASSOCIATION:(C1R06.fsa_assembly.RAST.CDS.1130 or C1R06.fsa_assembly.RAST.CDS.3662 or (C1R06.fsa_assembly.RAST.CDS.3770 or C1R06.fsa_assembly.RAST.CDS.3952) or C1R06.fsa_assembly.RAST.CDS.2761)
- H2O + Gly Leu <-> Glycine + L Leucine in the cytosol_0. Gly Leu aminopeptidase, no gene assigned. PROTEIN_ASSOCIATION:(C1R06.fsa_assembly.RAST.CDS.1130 or C1R06.fsa_assembly.RAST.CDS.3662 or (C1R06.fsa_assembly.RAST.CDS.3952 or C1R06.fsa_assembly.RAST.CDS.3770) or C1R06.fsa_assembly.RAST.CDS.2761)
- H2O + Cys Gly <-> Glycine + L Cysteine in the cytosol_0. L cysteinylglycine dipeptidase, no gene assigned. PROTEIN_ASSOCIATION:(C1R06.fsa_assembly.RAST.CDS.1130 or C1R06.fsa_assembly.RAST.CDS.3662 or (C1R06.fsa_assembly.RAST.CDS.3770 or C1R06.fsa_assembly.RAST.CDS.3952) or C1R06.fsa_assembly.RAST.CDS.2761)
- ATP + Glycine + 5 Phosphoribosylamine -> H plus + ADP + Phosphate + GAR in the cytosol_0. 5 Phospho D ribosylamine glycine ligase ADP forming, no gene assigned. PROTEIN_ASSOCIATION:C1R06.fsa_assembly.RAST.CDS.3911
- H2O + gly asn L <-> Glycine + L Asparagine in the cytosol_0. methionyl aminopeptidase, no gene assigned. PROTEIN_ASSOCIATION:(C1R06.fsa_assembly.RAST.CDS.1130 or C1R06.fsa_assembly.RAST.CDS.3662 or (C1R06.fsa_assembly.RAST.CDS.3952 or C1R06.fsa_assembly.RAST.CDS.3770) or C1R06.fsa_assembly.RAST.CDS.2761)
- Glycine + O2 -> H2O2 + Iminoglycine in the cytosol_0. glycine oxidase, no gene assigned. PROTEIN_ASSOCIATION:C1R06.fsa_assembly.RAST.CDS.154
- H2O + L Asparagine -> NH3 + L Aspartate in the cytosol_0. L Asparagine amidohydrolase, no gene assigned. PROTEIN_ASSOCIATION:C1R06.fsa_assembly.RAST.CDS.2374
- H2O + L Aspartate + O2 -> Oxaloacetate + NH3 + H2O2 in the cytosol_0. L Aspartic acid oxygen oxidoreductase deaminating, no gene assigned. PROTEIN_ASSOCIATION:C1R06.fsa_assembly.RAST.CDS.529
- ATP + L Aspartate <-> ADP + 4 Phospho L aspartate in the cytosol_0. ATP L aspartate 4 phosphotransferase, no gene assigned. PROTEIN_ASSOCIATION:((C1R06.fsa_assembly.RAST.CDS.1095 or C1R06.fsa_assembly.RAST.CDS.2076) or C1R06.fsa_assembly.RAST.CDS.480)
- IMP + L Aspartate + GTP -> 2 H plus + Phosphate + GDP + Adenylosuccinate in the cytosol_0. IMP L aspartate ligase GDP forming, no gene assigned. PROTEIN_ASSOCIATION:C1R06.fsa_assembly.RAST.CDS.3625
- L Aspartate <-> D Aspartate in the cytosol_0. aspartate racemase, no gene assigned. PROTEIN_ASSOCIATION:C1R06.fsa_assembly.RAST.CDS.3670
- ATP + L Aspartate + 5 Phosphoribosyl 4 carboxy 5 aminoimidazole -> H plus + ADP + Phosphate + SAICAR in the cytosol_0. 1 5 Phosphoribosyl 5 amino 4 carboxyimidazole L aspartate ligase ADP forming, no gene assigned. PROTEIN_ASSOCIATION:C1R06.fsa_assembly.RAST.CDS.2940
- L Aspartate + Carbamoylphosphate -> H plus + Phosphate + N Carbamoyl L aspartate in the cytosol_0. carbamoyl phosphate L aspartate carbamoyltransferase, no gene assigned. PROTEIN_ASSOCIATION:C1R06.fsa_assembly.RAST.CDS.1947
- L Aspartate + O2 -> H plus + H2O2 + Iminoaspartate in the cytosol_0. L aspartate oxygen oxidoreductase, no gene assigned. PROTEIN_ASSOCIATION:C1R06.fsa_assembly.RAST.CDS.529
- L Aspartate <-> Fumarate + NH3 in the cytosol_0. L Aspartate ammonia lyase, no gene assigned. PROTEIN_ASSOCIATION:C1R06.fsa_assembly.RAST.CDS.1603
- L Cysteine + CTP + 4 phosphopantothenate -> PPi + 2 H plus + CMP + R 4 Phosphopantothenoyl L cysteine in the cytosol_0. 4 Phosphopantothenate L cysteine ligase, no gene assigned. PROTEIN_ASSOCIATION:C1R06.fsa_assembly.RAST.CDS.1385
- ATP + L Cysteine + 4 phosphopantothenate -> PPi + 2 H plus + AMP + R 4 Phosphopantothenoyl L cysteine in the cytosol_0. 4 Phosphopantothenate L cysteine ligase, no gene assigned. PROTEIN_ASSOCIATION:C1R06.fsa_assembly.RAST.CDS.1385
- L Cysteine + 2 S Adenosyl L methionine + Dethiobiotin -> L Alanine + 2 L Methionine + 2 5 Deoxyadenosine + BIOT in the cytosol_0. biotin synthase, no gene assigned. PROTEIN_ASSOCIATION:C1R06.fsa_assembly.RAST.CDS.1297
- ATP + BIOT -> PPi + Biotinyl 5 AMP in the cytosol_0. biotin CoA ligase AMP forming, no gene assigned. PROTEIN_ASSOCIATION:C1R06.fsa_assembly.RAST.CDS.3548
- PRPP + H2O + L Glutamine -> PPi + H plus + L Glutamate + 5 Phosphoribosylamine in the cytosol_0. 5 phosphoribosylamine diphosphate phospho alpha D ribosyltransferase glutamate amidating, no gene assigned. PROTEIN_ASSOCIATION:C1R06.fsa_assembly.RAST.CDS.711
- ATP + L Glutamate + Tetrahydrofolate -> H plus + ADP + Phosphate + THF L glutamate in the cytosol_0. Tetrahydrofolate L glutamate gamma ligase ADP forming, no gene assigned. PROTEIN_ASSOCIATION:C1R06.fsa_assembly.RAST.CDS.714
- 2 Oxoglutarate + 4 Phosphonooxy threonine <-> L Glutamate + 2 Oxo 3 hydroxy 4 phosphobutanoate in the cytosol_0. O Phospho 4 hydroxy L threonine 2 oxoglutarate aminotransferase, no gene assigned. PROTEIN_ASSOCIATION:C1R06.fsa_assembly.RAST.CDS.1352
- ATP + H2O + UTP + L Glutamine -> 2 H plus + ADP + Phosphate + L Glutamate + CTP in the cytosol_0. UTP L glutamine amido ligase ADP forming, no gene assigned. PROTEIN_ASSOCIATION:C1R06.fsa_assembly.RAST.CDS.1112
- CTP + 1 2 diisohexadecanoyl sn glycerol 3 phosphate -> PPi + H plus + CDP 1 2 diisohexadecanoylglycerol in the cytosol_0. isohexadecanoyl phosphatidate cytidylyltransferase, no gene assigned. PROTEIN_ASSOCIATION:(C1R06.fsa_assembly.RAST.CDS.1124 or C1R06.fsa_assembly.RAST.CDS.4007)
- CDP 1 2 diisohexadecanoylglycerol + Glycerol 3 phosphate <-> CMP + Diisohexadecanoylphosphatidylglycerophosphate in the cytosol_0. isohexadecanoyl CDPdiacylglycerol sn glycerol 3 phosphate 3 phosphatidyltransferase, no gene assigned. PROTEIN_ASSOCIATION:C1R06.fsa_assembly.RAST.CDS.3022
- H2O + Diisohexadecanoylphosphatidylglycerophosphate -> H plus + Phosphate + Diisohexadecanoylphosphatidylglycerol in the cytosol_0. isohexadecanoyl Phosphatidylglycerophosphate phosphohydrolase, no gene assigned. PROTEIN_ASSOCIATION:C1R06.fsa_assembly.RAST.CDS.2025
- 2 Diisohexadecanoylphosphatidylglycerol <-> Glycerol + Isohexadecanoylcardiolipin B subtilis in the cytosol_0. isohexadecanoyl cardiolipin synthase, no gene assigned. PROTEIN_ASSOCIATION:C1R06.fsa_assembly.RAST.CDS.3320
- 2 Phosphatidylglycerol dioctadecanoyl <-> Glycerol + Stearoylcardiolipin B subtilis in the cytosol_0. stearoyl cardiolipin synthase, no gene assigned. PROTEIN_ASSOCIATION:C1R06.fsa_assembly.RAST.CDS.3320
- 2 Diisoheptadecanoylphosphatidylglycerol <-> Glycerol + Isoheptadecanoylcardiolipin B subtilis in the cytosol_0. isoheptadecanoyl cardiolipin synthase, no gene assigned. PROTEIN_ASSOCIATION:C1R06.fsa_assembly.RAST.CDS.3320
- 2 Dianteisoheptadecanoylphosphatidylglycerol <-> Glycerol + Anteisoheptadecanoylcardiolipin B subtilis in the cytosol_0. anteisoheptadecanoyl cardiolipin synthase, no gene assigned. PROTEIN_ASSOCIATION:C1R06.fsa_assembly.RAST.CDS.3320
- 2 Phosphatidylglycerol ditetradecanoyl <-> Glycerol + Myristoylcardiolipin B subtilis in the cytosol_0. myristoyl cardiolipin synthase, no gene assigned. PROTEIN_ASSOCIATION:C1R06.fsa_assembly.RAST.CDS.3320
- 2 Diisopentadecanoylphosphatidylglycerol <-> Glycerol + Isopentadecanoylcardiolipin B subtilis in the cytosol_0. isopentadecanoyl cardiolipin synthase, no gene assigned. PROTEIN_ASSOCIATION:C1R06.fsa_assembly.RAST.CDS.3320
- 2 Phosphatidylglycerol dihexadecanoyl <-> Glycerol + Palmitoylcardiolipin B subtilis in the cytosol_0. palmitoyl cardiolipin synthase, no gene assigned. PROTEIN_ASSOCIATION:C1R06.fsa_assembly.RAST.CDS.3320
- 2 Diisotetradecanoylphosphatidylglycerol <-> Glycerol + Isotetradecanoylcardiolipin B subtilis in the cytosol_0. isotetradecanoyl cardiolipin synthase, no gene assigned. PROTEIN_ASSOCIATION:C1R06.fsa_assembly.RAST.CDS.3320
- 2 Dianteisopentadecanoylphosphatidylglycerol <-> Glycerol + Anteisopentadecanoylcardiolipin B subtilis in the cytosol_0. anteisopentadecanoyl cardiolipin synthase, no gene assigned. PROTEIN_ASSOCIATION:C1R06.fsa_assembly.RAST.CDS.3320
- CTP + 1 2 ditetradec 7 enoyl sn glycerol 3 phosphate -> PPi + H plus + CDP 1 2 ditetradec 7 enoylglycerol in the cytosol_0. CDP diacylglycerol synthetase n C14 1, no gene assigned. PROTEIN_ASSOCIATION:(C1R06.fsa_assembly.RAST.CDS.1124 or C1R06.fsa_assembly.RAST.CDS.4007)
- Glycerol 3 phosphate + CDP 1 2 ditetradec 7 enoylglycerol <-> CMP + Phosphatidylglycerophosphate ditetradec 7 enoyl in the cytosol_0. Phosphatidylglycerol synthase n C14 1, no gene assigned. PROTEIN_ASSOCIATION:C1R06.fsa_assembly.RAST.CDS.3022
- H2O + Phosphatidylglycerophosphate ditetradec 7 enoyl -> H plus + Phosphate + Phosphatidylglycerol ditetradec 7 enoyl in the cytosol_0. phosphatidylglycerol phosphate phosphatase periplasm n C14 1, no gene assigned. PROTEIN_ASSOCIATION:C1R06.fsa_assembly.RAST.CDS.2025
- L Serine + CDP 1 2 ditetradec 7 enoylglycerol -> 2 H plus + CMP + phosphatidylserine ditetradec 7 enoyl in the cytosol_0. Phosphatidylserine syntase n C14 1, no gene assigned. PROTEIN_ASSOCIATION:C1R06.fsa_assembly.RAST.CDS.3254
- CTP + 1 2 diisotetradecanoyl sn glycerol 3 phosphate -> PPi + H plus + CDP 1 2 diisotetradecanoylglycerol in the cytosol_0. isotetradecanoyl phosphatidate cytidylyltransferase, no gene assigned. PROTEIN_ASSOCIATION:(C1R06.fsa_assembly.RAST.CDS.4007 or C1R06.fsa_assembly.RAST.CDS.1124)
- L Serine + CDP 1 2 diisotetradecanoylglycerol -> 2 H plus + CMP + Diisotetradecanoylphosphatidylserine in the cytosol_0. isotetradecanoyl CDPdiacylglycerol serine O phosphatidyltransferase, no gene assigned. PROTEIN_ASSOCIATION:C1R06.fsa_assembly.RAST.CDS.3254
- Glycerol 3 phosphate + CDP 1 2 diisotetradecanoylglycerol <-> CMP + Diisotetradecanoylphosphatidylglycerophosphate in the cytosol_0. isotetradecanoyl CDPdiacylglycerol sn glycerol 3 phosphate 3 phosphatidyltransferase, no gene assigned. PROTEIN_ASSOCIATION:C1R06.fsa_assembly.RAST.CDS.3022
- H2O + Diisotetradecanoylphosphatidylglycerophosphate -> H plus + Phosphate + Diisotetradecanoylphosphatidylglycerol in the cytosol_0. isotetradecanoyl Phosphatidylglycerophosphate phosphohydrolase, no gene assigned. PROTEIN_ASSOCIATION:C1R06.fsa_assembly.RAST.CDS.2025
- CTP + 1 2 dioctadecanoyl sn glycerol 3 phosphate -> PPi + H plus + CDP 1 2 dioctadecanoylglycerol in the cytosol_0. CDP diacylglycerol synthetase n C18 0, no gene assigned. PROTEIN_ASSOCIATION:(C1R06.fsa_assembly.RAST.CDS.1124 or C1R06.fsa_assembly.RAST.CDS.4007)
- L Serine + CDP 1 2 dioctadecanoylglycerol -> 2 H plus + CMP + phosphatidylserine dioctadecanoyl in the cytosol_0. Phosphatidylserine syntase n C18 0, no gene assigned. PROTEIN_ASSOCIATION:C1R06.fsa_assembly.RAST.CDS.3254
- Glycerol 3 phosphate + CDP 1 2 dioctadecanoylglycerol <-> CMP + Phosphatidylglycerophosphate dioctadecanoyl in the cytosol_0. Phosphatidylglycerol synthase n C18 0, no gene assigned. PROTEIN_ASSOCIATION:C1R06.fsa_assembly.RAST.CDS.3022
- H2O + Phosphatidylglycerophosphate dioctadecanoyl -> H plus + Phosphate + Phosphatidylglycerol dioctadecanoyl in the cytosol_0. phosphatidylglycerol phosphate phosphatase periplasm n C18 0, no gene assigned. PROTEIN_ASSOCIATION:C1R06.fsa_assembly.RAST.CDS.2025
- CTP + 1 2 didodecanoyl sn glycerol 3 phosphate -> PPi + H plus + CDP 1 2 didodecanoylglycerol in the cytosol_0. CDP diacylglycerol synthetase n C12 0, no gene assigned. PROTEIN_ASSOCIATION:(C1R06.fsa_assembly.RAST.CDS.4007 or C1R06.fsa_assembly.RAST.CDS.1124)
- L Serine + CDP 1 2 didodecanoylglycerol -> 2 H plus + CMP + phosphatidylserine didodecanoyl in the cytosol_0. Phosphatidylserine syntase n C12 0, no gene assigned. PROTEIN_ASSOCIATION:C1R06.fsa_assembly.RAST.CDS.3254
- Glycerol 3 phosphate + CDP 1 2 didodecanoylglycerol <-> CMP + Phosphatidylglycerophosphate didodecanoyl in the cytosol_0. Phosphatidylglycerol synthase n C12 0, no gene assigned. PROTEIN_ASSOCIATION:C1R06.fsa_assembly.RAST.CDS.3022